Fatty acid oxidation in Enterococcus faecalis CH136
Subsystem of AGORA2 Enterococcus faecalis CH136, a genome-scale metabolic model of Enterococcus faecalis CH136, version 2.01. It holds 3 reactions and 5 genes.

1. Acetyl Coenzyme A Carboxylase (ACCOAC), EC 6.4.1.2
   Acetyl-CoA + ATP + Bicarbonate => ADP + H+ + Malonyl-CoA + phosphate  (cytosol)
   Genes: UME_RS04000

2. Malonyl Coenzyme A-Acp Transacylase (MCOATA), EC 2.3.1.85
   acyl carrier protein + Malonyl-CoA <=> CoA + Malonyl-[acyl-carrier protein]  (cytosol)
   Genes: UME_RS17720

3. Acetyl Coenzyme A Acp Transacylase (ACOATA), EC 2.3.1.38
   acyl carrier protein + Acetyl-CoA <=> Acetyl-ACP + CoA  (cytosol)
   Genes: UME_RS17735 and (UME_RS06020 or UME_RS17710)

Genes: UME_RS04000, UME_RS17735, UME_RS06020, UME_RS17710, UME_RS17720